Nucleotides and nucleic acids in an organism or community that the file does not name
Subsystem of SRR9220106.asm1 (Gibbons-Lab/2021_microbiome_course_data), a genome-scale metabolic model of an organism or community that the file does not name. It holds 5 reactions and 5 genes.
The model file names no subsystems; reactions are grouped by the subsystem or pathway that their identifiers have in BiGG, VMH, KEGG or MetaCyc, so a group may be only a fragment of its pathway.

1. 3  nucleotidase  guanosine 3  phosphate (3NUCLE4), EC 3.1.3.6
   Guanosine 3 phosphate + H2O <=> Guanosine + Phosphate  (cytosol)
   Genes: k141_217_68
   Rhea 27862, 27863; KEGG R02148; MetaNetX MNXR94936

2. Deoxycytidine kinase (ADADir), EC 2.7.1.145, 2.7.1.213, 2.7.1.74
   ATP + Deoxycytidine => ADP + DCMP + H+  (cytosol)
   Genes: k141_590_347
   Rhea 46040, 46041; KEGG R01666; MetaNetX MNXR95433

3. Phosphoribosylformylglycinamidine synthase (PRFGS_1), EC 6.3.5.3
   ATP + N2-Formyl-N1-(5-phospho-D-ribosyl)glycinamide + L-Glutamine + H2O => ADP + 2-(Formamido)-N1-(5-phospho-D-ribosyl)acetamidine + L-Glutamate + 2 H+ + Phosphate  (cytosol)
   Genes: k141_527_189
   Rhea 17129, 17130; MetaNetX MNXR138721

4. Phosphoribosylaminoimidazole synthetase (PRAIS_1), EC 6.3.3.1
   ATP + 2-(Formamido)-N1-(5-phospho-D-ribosyl)acetamidine => ADP + 5-amino-1-(5-phospho-D-ribosyl)imidazole + H+ + Phosphate  (cytosol)
   Genes: k141_527_130
   Rhea 23032, 23033; MetaNetX MNXR138720

5. Uricase (URIC), EC 1.7.3.3
   2 H2O + O2 + Urate => Allantoin + CO2 + Hydrogen peroxide  (cytosol)
   Genes: k141_590_269
   Rhea 30651, 30652; MetaNetX MNXR105159

Genes: k141_217_68, k141_590_347, k141_527_130, k141_527_189, k141_590_269